One subsystem of B_wexlerae (DriesClose/Validation-PaRMMoSaHN), a genome-scale metabolic model of an organism or community that the file does not name: 30 reactions and 8 genes.

1. Adenosine 5'-monophosphate phosphohydrolase, EC 3.1.3.5
   H2O + AMP -> Phosphate + Adenosine  (cytosol)
   Genes: KMAKEL_13225
   KEGG R00183; MetaNetX MNXR102037

2. Adenosine ribohydrolase, EC 3.2.2.1
   H2O + Adenosine -> Adenine + D-Ribose  (cytosol)
   Genes: KMAKEL_05035
   KEGG R01245; MetaNetX MNXR95459

3. Xanthosine ribohydrolase, EC 3.2.2.1
   H2O + Xanthosine <-> D-Ribose + XAN  (cytosol)
   Genes: KMAKEL_05035
   KEGG R02143; MetaNetX MNXR105245

4. N-D-ribosylpurine ribohydrolase, EC 3.2.2.1
   H2O + Nebularine <-> D-Ribose + Purine  (cytosol)
   Genes: KMAKEL_05035
   KEGG R02341; MetaNetX MNXR107451

5. N-D-ribosylpurine ribohydrolase, EC 3.2.2.1
   H2O + Nebularine <-> Purine + beta-D-Ribofuranose  (cytosol)
   Genes: KMAKEL_05035

6. Adenosine ribohydrolase, EC 3.2.2.1
   H2O + Adenosine <-> Adenine + beta-D-Ribofuranose  (cytosol)
   Genes: KMAKEL_05035

7. Guanosine ribohydrolase, EC 3.2.2.1
   H2O + Guanosine <-> Guanine + beta-D-Ribofuranose  (cytosol)
   Genes: KMAKEL_05035

8. Inosine ribohydrolase, EC 3.2.2.1
   H2O + Inosine <-> HYXN + beta-D-Ribofuranose  (cytosol)
   Genes: KMAKEL_05035

9. hypoxanthine:NAD+ oxidoreductase, EC 1.17.1.4, 1.1.1.204
   H2O + NAD + HYXN <-> H+ + NADH + XAN  (cytosol)
   Genes: (KMAKEL_06070 or KMAKEL_18490 or KMAKEL_18905 or KMAKEL_18915 or KMAKEL_18925) and KMAKEL_18920
   KEGG R01768; MetaNetX MNXR100747

10. xanthine:NAD+ oxidoreductase, EC 1.17.1.4, 1.1.1.204
   H2O + NAD + XAN <-> H+ + NADH + Urate  (cytosol)
   Genes: (KMAKEL_06070 or KMAKEL_18490 or KMAKEL_18905 or KMAKEL_18915) and KMAKEL_18920 and KMAKEL_18925
   KEGG R02103; MetaNetX MNXR105225

11. Xanthosine ribohydrolase, EC 3.2.2.1
   H2O + Xanthosine <-> XAN + beta-D-Ribofuranose  (cytosol)
   Genes: KMAKEL_05035

12. Cytidine-5'-monophosphate phosphohydrolase, EC 3.1.3.5
   H2O + CMP -> Phosphate + Cytidine  (cytosol)
   Genes: KMAKEL_13225
   KEGG R00511; MetaNetX MNXR102034

13. Uridine 5'-monophosphate phosphohydrolase, EC 3.1.3.5
   H2O + UMP -> Phosphate + Uridine  (cytosol)
   Genes: KMAKEL_13225
   KEGG R00963; MetaNetX MNXR102032

14. Inosine 5'-monophosphate phosphohydrolase, EC 3.1.3.5
   H2O + IMP -> Phosphate + Inosine  (cytosol)
   Genes: KMAKEL_13225
   KEGG R01126; MetaNetX MNXR102030

15. Inosine ribohydrolase, EC 3.2.2.1
   H2O + Inosine -> D-Ribose + HYXN  (cytosol)
   Genes: KMAKEL_05035
   KEGG R01770; MetaNetX MNXR100844

16. Guanosine 5'-monophosphate phosphohydrolase, EC 3.1.3.5
   H2O + GMP -> Phosphate + Guanosine  (cytosol)
   Genes: KMAKEL_13225
   KEGG R01227; MetaNetX MNXR100381

17. Guanosine ribohydrolase, EC 3.2.2.1
   H2O + Guanosine -> D-Ribose + Guanine  (cytosol)
   Genes: KMAKEL_05035
   KEGG R01677; MetaNetX MNXR100392

18. Guanosine aminohydrolase, EC 3.5.4.15
   H2O + H+ + Guanosine -> NH3 + Xanthosine  (cytosol)
   KEGG R02145; MetaNetX MNXR105466

19. Thymidylate 5'-phosphohydrolase, EC 3.1.3.5
   H2O + dTMP -> Phosphate + Thymidine  (cytosol)
   Genes: KMAKEL_13225
   KEGG R01569; MetaNetX MNXR102035

20. 2'-Deoxycytidine 5'-monophosphate phosphohydrolase, EC 3.1.3.5
   H2O + dCMP -> Phosphate + Deoxycytidine  (cytosol)
   Genes: KMAKEL_13225
   KEGG R01664; MetaNetX MNXR102033

21. 2'-Deoxyguanosine 5'-monophosphate phosphohydrolase, EC 3.1.3.5
   H2O + dGMP -> Phosphate + Deoxyguanosine  (cytosol)
   Genes: KMAKEL_13225
   KEGG R01968; MetaNetX MNXR102038

22. 2'-Deoxyadenosine 5'-monophosphate phosphohydrolase, EC 3.1.3.5
   H2O + dAMP -> Phosphate + Deoxyadenosine  (cytosol)
   Genes: KMAKEL_13225
   KEGG R02088; MetaNetX MNXR102036

23. 2'-Deoxyuridine 5'-monophosphate phosphohydrolase, EC 3.1.3.5
   H2O + dUMP -> Phosphate + Deoxyuridine  (cytosol)
   Genes: KMAKEL_13225
   KEGG R02102; MetaNetX MNXR102028

24. Nicotinamide ribonucleotide phosphohydrolase, EC 3.1.3.5
   H2O + Nicotinamide ribonucleotide -> Phosphate + N-Ribosylnicotinamide  (cytosol)
   Genes: KMAKEL_13225
   KEGG R02323; MetaNetX MNXR101970

25. N-Ribosylnicotinamide ribohydrolase, EC 3.2.2.1
   H2O + N-Ribosylnicotinamide -> H+ + D-Ribose + Nicotinamide  (cytosol)
   Genes: KMAKEL_05035
   KEGG R01273; MetaNetX MNXR106899

26. N-ribosylnicotinamide ribohydrolase, EC 3.2.2.1
   H2O + N-Ribosylnicotinamide -> H+ + Nicotinamide + beta-D-Ribofuranose  (cytosol)
   Genes: KMAKEL_05035

27. Xanthosine 5'-phosphate phosphohydrolase, EC 3.1.3.5
   H2O + XMP -> Phosphate + Xanthosine  (cytosol)
   Genes: KMAKEL_13225
   KEGG R02719; MetaNetX MNXR102029

28. Nicotinate D-ribonucleotide phosphohydrolase, EC 3.1.3.5
   H2O + Nicotinate ribonucleotide -> Phosphate + Nicotinate D-ribonucleoside  (cytosol)
   Genes: KMAKEL_13225
   KEGG R03346; MetaNetX MNXR102027

29. 5'-ribonucleotide phosphohydrolase, EC 3.1.3.5
   H2O + 5'-Ribonucleotide -> Phosphate + H+ + Ribonucleoside  (cytosol)
   Genes: KMAKEL_13225
   KEGG R07297; MetaNetX MNXR110972

30. 5'-nucleotidase (dIMP), EC 3.1.3.5
   H2O + dIMP -> Phosphate + Deoxyinosine  (cytosol)
   Genes: KMAKEL_13225

Subsystem: guanosine nucleotides degradation I